Chlorocyclohexane and chlorobenzene degradation - Bacillus thuringiensis serovar finitimus YBT-020
KEGG pathway btf00361
Organism: Bacillus thuringiensis serovar finitimus YBT-020 (Prokaryotes > Bacteria > Bacilli > Bacillus)
Derived from the reference map by orthology, which does not show that the pathway is active here.
Class: Metabolism > Xenobiotics biodegradation and metabolism

## Reactions
  Chloroacetic acid => Glycolate. Chloroacetic acid + H2O <=> Glycolate + Hydrochloric acid (R05287, EC 3.8.1.2). Catalysed by 2-haloacid dehalogenase: YBT020_16455, YBT020_26970.
  4-Chlorocatechol => 5-Chloro-2-hydroxymuconic semialdehyde. 4-Chlorocatechol + Oxygen <=> 5-Chloro-2-hydroxymuconic semialdehyde (R05406, EC 1.13.11.2). Catalysed by catechol 2,3-dioxygenase: YBT020_21470.
